One subsystem of EMBL GEMs Mycobacterium smegmatis str MC2 155, a genome-scale metabolic model of Mycobacterium smegmatis str MC2 155: 3 reactions and 3 genes.
The model file names no subsystems; reactions are grouped by the subsystem or pathway that their identifiers have in BiGG, VMH, KEGG or MetaCyc, so a group may be only a fragment of its pathway.

1. HSDx, EC 1.1.1.3
   L-Homoserine + NAD+ <-> L-Aspartate 4-semialdehyde + H+ + NADH  (cytosol)
   Genes: YP_889209.1

2. L-allo-Threonine Aldolase, EC 4.1.2.5
   L-Allo-threonine -> Acetaldehyde + Glycine  (cytosol)
   Genes: YP_888727.1 or YP_889495.1

3. Threonine aldolase, EC 4.1.2.5
   L-Threonine -> Acetaldehyde + Glycine  (cytosol)
   Genes: YP_888727.1 or YP_889495.1

Subsystem: Glycine, serine, alanine, and threonine metabolism